Alternate Carbon Metabolism in an organism or community that the file does not name
Subsystem of iCBI665 (TrinhLab/ctherm-gem), a genome-scale metabolic model of an organism or community that the file does not name. It holds 26 reactions and 30 genes.
The model file names no subsystems; reactions are grouped by the subsystem or pathway that their identifiers have in BiGG, VMH, KEGG or MetaCyc, so a group may be only a fragment of its pathway.

1. cellobiose glucohydrolase (CLBH_c0), EC 3.2.1.21, 3.2.1.74
   H2O + CELB -> 2 D-Glucose  (cytosol_0)
   Genes: CLO1313_RS05115_CDS_1 or CLO1313_RS10225_CDS_1 or CLO1313_RS04225_CDS_1

2. Glycine 2 oxoglutarate aminotransferase (GLYTA_c0), EC 2.6.1.4, 2.6.1.44
   2-Oxoglutarate + Glycine -> L-Glutamate + Glyoxalate  (cytosol_0)
   Genes: CLO1313_RS09935_CDS_1

3. ATP glycerol 3 phosphotransferase (GLYK_c0), EC 2.7.1.30
   ATP + Glycerol -> ADP + H+ + Glycerol-3-phosphate  (cytosol_0)
   Genes: CLO1313_RS00380_CDS_1

4. ATP D fructose 6 phosphotransferase (HEX7_c0), EC 2.7.1.1, 2.7.1.4
   ATP + D-Fructose -> ADP + H+ + D-fructose-6-phosphate  (cytosol_0)
   Genes: CLO1313_RS09265_CDS_1

5. D Ribose 1 5 phosphomutase (PPM_c0), EC 5.4.2, 5.4.2.2, 5.4.2.7
   Ribose 1-phosphate -> ribose-5-phosphate  (cytosol_0)
   Genes: CLO1313_RS05070_CDS_1 or CLO1313_RS07800_CDS_1

6. D Glycerate NAD plus 2 oxidoreductase (HPYRRx_c0), EC 1.1.1.26, 1.1.1.29, 1.1.1.81
   NAD + Glycerate -> NADH + H+ + Hydroxypyruvate  (cytosol_0)
   Genes: CLO1313_RS09880_CDS_1

7. ATP D xylulose 5 phosphotransferase (XYLK_c0), EC 2.7.1.17
   ATP + D-Lyxulose -> ADP + H+ + D-Xylulose5-phosphate  (cytosol_0)
   Genes: unknown gene

8. D mannose 6 phosphate 1 6 phosphomutase (PMANM_c0), EC 5.4.2.8
   D-mannose-6-phosphate -> D-Mannose1-phosphate  (cytosol_0)
   Genes: CLO1313_RS05070_CDS_1 or CLO1313_RS05760_CDS_1 or CLO1313_RS13370_CDS_1

9. N Acetyl D glucosamine 6 phosphate amidohydrolase (AGDC_c0), EC 3.5.1.25
   H2O + N-Acetyl-D-glucosamine 6-phosphate -> Acetate + D-Glucosamine phosphate  (cytosol_0)
   Genes: CLO1313_RS14490_CDS_1

10. L Fuculose 1 phosphate lactaldehyde lyase (FCLPA_c0), EC 4.1.2.17
   L-Fuculose1-phosphate -> Glycerone-phosphate + L-Lactaldehyde  (cytosol_0)
   Genes: CLO1313_RS09650_CDS_1

11. sn Glycerol 3 phosphate NADP plus 2 oxidoreductase (G3PD2_c0), EC 1.1.1.94
   NADPH + H+ + Glycerone-phosphate -> NADP + Glycerol-3-phosphate  (cytosol_0)
   Genes: CLO1313_RS06065_CDS_1

12. 2 deoxy D ribose 1 phosphate 1 5 phosphomutase (PPM2_c0), EC 5.4.2.7
   deoxyribose-1-phosphate -> deoxyribose-5-phosphate  (cytosol_0)
   Genes: CLO1313_RS07800_CDS_1

13. 2 deoxy D ribose 5 phosphate acetaldehyde lyase D glyceraldehyde 3 phosphate forming (DRPA_c0), EC 4.1.2.4
   deoxyribose-5-phosphate -> Acetaldehyde + Glyceraldehyde3-phosphate  (cytosol_0)
   Genes: CLO1313_RS11920_CDS_1 or CLO1313_RS13275_CDS_1 or CLO1313_RS13340_CDS_1

14. Acetaldehyde NAD plus oxidoreductase (ALDD2x_c0), EC 1.2.1.3, 1.2.1.5
   H2O + NAD + Acetaldehyde -> NADH + Acetate + 2 H+  (cytosol_0)
   Genes: CLO1313_RS14795_CDS_1

15. Acetaldehyde NADP plus oxidoreductase (ALDD2y_c0), EC 1.2.1.-, 1.2.1.4, 1.2.1.5
   H2O + NADP + Acetaldehyde -> NADPH + Acetate + 2 H+  (cytosol_0)
   Genes: CLO1313_RS14795_CDS_1

16. ATP D tagatose 6 phosphate 1 phosphotransferase (PFK_2_c0), EC 2.7.1.11, 2.7.1.144, 2.7.1.56
   ATP + D-Tagatose 6-phosphate -> ADP + H+ + D-Tagatose 1,6-biphosphate  (cytosol_0)
   Genes: CLO1313_RS05090_CDS_1 or CLO1313_RS09485_CDS_1 or CLO1313_RS13340_CDS_1

17. D tagatose 1 6 bisphosphate D glyceraldehyde 3 phosphate lyase glycerone phosphate forming (TGBPA_c0), EC 4.1.2.40
   D-Tagatose 1,6-biphosphate -> Glycerone-phosphate + Glyceraldehyde3-phosphate  (cytosol_0)
   Genes: CLO1313_RS09480_CDS_1

18. Lactose galactohydrolase (LACZ_c0), EC 3.2.1.108, 3.2.1.23
   H2O + LACT -> D-Glucose + Galactose  (cytosol_0)
   Genes: CLO1313_RS14535_CDS_1

19. propanoyl CoA formate C propanoyltransferase (OBTFL_c0), EC 2.3.1, 2.3.1.54
   CoA + 2-Oxobutyrate -> Formate + Propionyl-CoA  (cytosol_0)
   Genes: CLO1313_RS08685_CDS_1

20. propanoyl CoA phosphate propanoyltransferase (PTA2_c0), EC 2.3.1.222, 2.3.1.8
   Phosphate + Propionyl-CoA -> CoA + Propionyl phosphate  (cytosol_0)
   Genes: CLO1313_RS06030_CDS_1 or CLO1313_RS06500_CDS_1

21. propanoyl CoA oxaloacetate C propanoyltransferase thioester hydrolysing 1 carboxyethyl forming (MCITS_c0), EC 2.3.3.5
   H2O + Oxaloacetate + Propionyl-CoA -> CoA + H+ + 2-Methylcitrate  (cytosol_0)
   Genes: CLO1313_RS02945_CDS_1

22. alpha D Glucose 1 phosphate 1 6 phosphomutase (PGMT_c0), EC 5.4.2.2, 5.4.2.5, 5.4.2.8
   Glucose-1-phosphate -> D-glucose-6-phosphate  (cytosol_0)
   Genes: CLO1313_RS05070_CDS_1

23. CustomReaction (CDGUNPD_c0)
   H2O + cdiGMP -> 5-Phosphoguanylyl(3->5)guanosine + H+  (cytosol_0)
   Genes: CLO1313_RS09170_CDS_1

24. Phenylacetaldehyde NAD plus oxidoreductase (ALDD19xr_c0), EC 1.2.1.39, 1.2.1.5
   H2O + NAD + alpha-Tolualdehyde -> NADH + H+ + PACT  (cytosol_0)
   Genes: unknown gene

25. Phenylacetate CoA ligase (PACCOAL_c0), EC 6.2.1.30
   ATP + CoA + PACT -> PPi + AMP + 2 H+ + Phenylacetyl-CoA  (cytosol_0)
   Genes: CLO1313_RS08140_CDS_1 or CLO1313_RS01925_CDS_1

26. CustomReaction (MMCD_c0), EC 4.1.1.41, 4.1.1.9
   H+ [extracellular space] + D-methylmalonyl-CoA [cytosol_0] -> CO2 [cytosol_0] + Propionyl-CoA [cytosol_0]
   Genes: CLO1313_RS08660_CDS_1

Genes: CLO1313_RS05115_CDS_1, CLO1313_RS10225_CDS_1, CLO1313_RS04225_CDS_1, CLO1313_RS09935_CDS_1, CLO1313_RS14795_CDS_1, CLO1313_RS06065_CDS_1, CLO1313_RS00380_CDS_1, CLO1313_RS09265_CDS_1, CLO1313_RS06030_CDS_1, CLO1313_RS06500_CDS_1, CLO1313_RS02945_CDS_1, CLO1313_RS05070_CDS_1, CLO1313_RS07800_CDS_1, CLO1313_RS11920_CDS_1, CLO1313_RS13275_CDS_1, CLO1313_RS13340_CDS_1, CLO1313_RS09480_CDS_1, CLO1313_RS09880_CDS_1, CLO1313_RS05760_CDS_1, CLO1313_RS13370_CDS_1, CLO1313_RS14490_CDS_1, CLO1313_RS09650_CDS_1, CLO1313_RS08140_CDS_1, CLO1313_RS01925_CDS_1, CLO1313_RS05090_CDS_1, CLO1313_RS09485_CDS_1, CLO1313_RS14535_CDS_1, CLO1313_RS08685_CDS_1, CLO1313_RS09170_CDS_1, CLO1313_RS08660_CDS_1